SRR9220386.asm1 (Gibbons-Lab/2021_microbiome_course_data): Transport of unknown mechanism
Organism: an organism or community that the file does not name
3 reactions and 1 gene.
The model file names no subsystems; reactions are grouped by the subsystem or pathway that their identifiers have in BiGG, VMH, KEGG or MetaCyc, so a group may be only a fragment of its pathway.

reaction | equation | compartment | EC | gene rule | PMID
BTNTe: Release of biotin across the basolatral membrane | Biotin [cytosol] ⇌ Biotin [extracellular space] | several | - | k141_42_36 | -
DH23t | 2,3-Dihydroxybenzoate [cytosol] + H+ [cytosol] → 2,3-dihydroxybenzoate [extracellular space] | several | - | - | -
IBTOLt | Isobutanol [cytosol] → Isobutanol [extracellular space] | several | - | - | -